Cardiolipin Biosynthesis CL(18:2(9Z,12Z)/20:2(11Z,14Z)/16:0/22:5(4Z,7Z,10Z,13Z,16Z)) (SMP0217944)

Organism: Homo sapiens
Category: Metabolite Pathway / Metabolic

Description:
Cardiolipin (CL) is an important component of the inner mitochondrial membrane where it constitutes about 20% of the total lipid composition. It is essential for the optimal function of numerous enzymes that are involved in mitochondrial energy metabolism (Wikipedia). Cardiolipin biosynthesis occurs mainly in the mitochondria, but there also exists an alternative synthesis route for CDP-diacylglycerol that takes place in the endoplasmic reticulum. This second route may supplement this pathway. All membrane-localized enzymes are coloured dark green in the image. First, dihydroxyacetone phosphate (or glycerone phosphate) from glycolysis is used by the cytosolic enzyme glycerol-3-phosphate dehydrogenase [NAD(+)] to synthesize sn-glycerol 3-phosphate. Second, the mitochondrial outer membrane enzyme glycerol-3-phosphate acyltransferase esterifies an acyl-group to the sn-1 position of sn-glycerol 3-phosphate to form 1-acyl-sn-glycerol 3-phosphate (lysophosphatidic acid or LPA). Third, the enzyme 1-acyl-sn-glycerol-3-phosphate acyltransferase converts LPA into phosphatidic acid (PA or 1,2-diacyl-sn-glycerol 3-phosphate) by esterifying an acyl-group to the sn-2 position of the glycerol backbone. PA is then transferred to the inner mitochondrial membrane to continue cardiolipin synthesis. Fourth, magnesium-dependent phosphatidate cytidylyltransferase catalyzes the conversion of PA into CDP-diacylglycerol. Fifth, CDP-diacylglycerol--glycerol-3-phosphate 3-phosphatidyltransferase synthesizes phosphatidylglycerophosphate (PGP). Sixth, phosphatidylglycerophosphatase and protein-tyrosine phosphatase dephosphorylates PGP to form phosphatidylglycerol (PG). Last, cardiolipin synthase catalyzes the synthesis of cardiolipin by transferring a phosphatidyl group from a second CDP-diacylglycerol to PG. It requires a divalent metal cation cofactor.

References:
PMID 16678169, PMID 21173190, PMID 22409430, PMID 18238778, PMID 16460752, PMID 24549054, PMID 7772607, PMID 14702039, PMID 17974005